Model Exported from COBRA Toolbox (emilpaulitz/PCM): MetaCyc:L-valine biosynthesis
Organism: an organism or community that the file does not name
6 reactions and 7 genes.

- alpha-Ketoglutarate, 2-Oxoglutarate + L-Valine <-> Glutamate + 3-Methyl-2-oxobutanoate in the chloroplast. L-Valine:2-oxoglutarate aminotransferase (EC 2.6.1.42), encoded by lcl_VAHF01000006.1_prot_TXG59983.1_769.
- (R)-2,3-dihydroxy-3-methylbutanoate <-> H2O, water + 3-Methyl-2-oxobutanoate in the chloroplast. (R)-2,3-Dihydroxy-3-methylbutanoate hydro-lyase (EC 4.2.1.9), no gene assigned.
- 2 Pyruvate + H+, proton -> CO2, carbon dioxide + 2-Acetolactate in the chloroplast. pyruvate:pyruvate acetaldehydetransferase (decarboxylating); (EC 2.2.1.6), encoded by EZV62_024303 or lcl_VAHF01000011.1_prot_TXG51779.1_1621.
- Nicotinamide adenine dinucleotide phosphate - reduced + H+, proton + 2-Acetolactate <-> Nicotinamide adenine dinucleotide phosphate + (R)-2,3-dihydroxy-3-methylbutanoate in the chloroplast. 2,3-Dihydroxy-3-methylbutanoate:NADP+ oxidoreductase (isomerizing) (EC 1.1.1.86), encoded by EZV62_020307 or EZV62_026855 or lcl_VAHF01000009.1_prot_TXG55051.1_1538 or lcl_VAHF01000013.1_prot_TXG47565.1_826.
- Nicotinamide adenine dinucleotide phosphate + (R)-2,3-dihydroxy-3-methylbutanoate <-> Nicotinamide adenine dinucleotide phosphate - reduced + H+, proton + 2-Acetolactate in the chloroplast. (R)-2,3-dihydroxy-3-methylbutanoate:NADP+ oxidoreductase (isomerizing) (EC 1.1.1.86), encoded by EZV62_020307 or EZV62_026855 or lcl_VAHF01000009.1_prot_TXG55051.1_1538 or lcl_VAHF01000013.1_prot_TXG47565.1_826.
- 2 Pyruvate + H+, proton -> CO2, carbon dioxide + 2-Acetolactate in the chloroplast. pyruvate:pyruvate acetaldehydetransferase (decarboxylating); (EC 2.2.1.6), encoded by EZV62_024303 or lcl_VAHF01000011.1_prot_TXG51779.1_1621.